De Novo Triacylglycerol Biosynthesis TG(22:5(4Z,7Z,10Z,13Z,16Z)/18:2(9Z,12Z)/18:3(9Z,12Z,15Z)) (SMP0138602)

Organism: Mus musculus
Category: Metabolite Pathway / Metabolic

Description:
A triglyceride (TG, triacylglycerol, TAG, or triacylglyceride) is an ester derived from glycerol and three fatty acids. Triglycerides are the main constituents of body fat in humans and other animals, as well as vegetable fat. They are also present in the blood to enable the bidirectional transference of adipose fat and blood glucose from the liver, and are a major component of human skin oils. (Wikipedia) De novo biosynthesis of triglycerides is also known as the phosphatidic acid pathway, and it is mainly associated with the liver and adipose tissue. All membrane-localized enzymes are coloured dark green in the image. First, dihydroxyacetone phosphate (or glycerone phosphate) from glycolysis is used by the cytosolic enzyme glycerol-3-phosphate dehydrogenase [NAD(+)] to synthesize sn-glycerol 3-phosphate. Second, the mitochondrial outer membrane enzyme glycerol-3-phosphate acyltransferase esterifies an acyl-group to the sn-1 position of sn-glycerol 3-phosphate to form 1-acyl-sn-glycerol 3-phosphate (lysophosphatidic acid or LPA). The next three steps are localized to the endoplasmic reticulum membrane. The enzyme 1-acyl-sn-glycerol-3-phosphate acyltransferase converts LPA into phosphatidic acid (1,2-diacyl-sn-glycerol 3-phosphate) by esterifying an acyl-group to the sn-2 position of the glycerol backbone. Next, magnesium-dependent phosphatidate phosphatase catalyzes the conversion of phosphatidic acid into diacylglycerol. Last, the enzyme diacylglycerol O-acyltransferase synthesizes triacylglycerol from diacylglycerol and a fatty acyl-CoA.

Reactions among these elements:
1. Dihydroxyacetone phosphate + NADH => Glycerol 3-phosphate + NAD; enzyme: Glycerol-3-phosphate dehydrogenase [NAD(+)], cytoplasmic (Gpd1)
2. Osbondoyl-CoA + Glycerol 3-phosphate => Coenzyme A + LysoPA(22:5(4Z,7Z,10Z,13Z,16Z)/0:0); enzyme: Glycerol-3-phosphate acyltransferase (Gpam)
3. LysoPA(22:5(4Z,7Z,10Z,13Z,16Z)/0:0) + Linoleoyl-CoA => Coenzyme A + PA(22:5(4Z,7Z,10Z,13Z,16Z)/18:2(9Z,12Z)); enzyme: 1-Acyl-sn-glycerol-3-phosphate acyltransferase
4. PA(22:5(4Z,7Z,10Z,13Z,16Z)/18:2(9Z,12Z)) + Water => DG(22:5(4Z,7Z,10Z,13Z,16Z)/18:2(9Z,12Z)/0:0) + Phosphate; enzyme: Phosphatidate phosphatase
5. DG(22:5(4Z,7Z,10Z,13Z,16Z)/18:2(9Z,12Z)/0:0) + α-Linolenoyl-CoA => TG(22:5(4Z,7Z,10Z,13Z,16Z)/18:2(9Z,12Z)/18:3(9Z,12Z,15Z)) + Coenzyme A; enzyme: Diacylglycerol O-acyltransferase

Proteins:
Glycerol-3-phosphate dehydrogenase [NAD(+)], cytoplasmic (Gpd1, P13707); Glycerol-3-phosphate dehydrogenase [NAD(+)], cytoplasmic (Gpd1, Q5DTS5); Glycerol-3-phosphate acyltransferase; 1-acyl-sn-glycerol-3-phosphate acyltransferase

Genes in the diagram:
Gpam, Agpat1, Lpin1, Dgat1

Metabolites:
Coenzyme A; DG(22:5(4Z,7Z,10Z,13Z,16Z)/18:2(9Z,12Z)/0:0); Dihydroxyacetone phosphate; Glycerol 3-phosphate; Hydrogen Ion; Linoleoyl-CoA; LysoPA(22:5(4Z,7Z,10Z,13Z,16Z)/0:0); NAD; NADH; Osbondoyl-CoA; PA(22:5(4Z,7Z,10Z,13Z,16Z)/18:2(9Z,12Z)); Phosphate; TG(22:5(4Z,7Z,10Z,13Z,16Z)/18:2(9Z,12Z)/18:3(9Z,12Z,15Z)); Water; α-Linolenoyl-CoA

References:
PMID 3027100, PMID 3755721, PMID 3015943, PMID 1721057, PMID 16682971, PMID 16141072, PMID 9299423, PMID 14656967, PMID 15367102, PMID 11792863, PMID 11138012, PMID 9789033